One subsystem of KBase model GCF_000013045.1, a genome-scale metabolic model of Salinibacter ruber DSM 13855: 3 reactions and 5 genes.
The model file names no subsystems; reactions are grouped by the subsystem or pathway that their identifiers have in BiGG, VMH, KEGG or MetaCyc, so a group may be only a fragment of its pathway.

- 2-Oxo-6-aminocaproate -> H2O + H+ + delta1-Piperideine-2-carboxylate in the cytosol. 6-Amino-2-oxohexanoate cyclation, no gene assigned.
- L-Lysine <-> L-beta-Lysine in the cytosol. L-Lysine 2,3-aminomutase (EC 5.4.3.2), encoded by SRU_1133.
- NADH + H+ + Crotonyl-CoA -> NAD + Butyryl-CoA in the cytosol. Butanoyl-CoA:(acceptor) 2,3-oxidoreductase (EC 1.3.1.44, 1.3.8.1), encoded by SRU_0115 and SRU_1213 and SRU_1733 and SRU_0522.

Genes: SRU_1133, SRU_0115, SRU_1213, SRU_1733, SRU_0522

Subsystem: Lysine degradation